BOFsensitivity_Yl (jdtibochab/sensitivityAnalysis): Glycerolipid metabolism (part 1 of 4)
Organism: an organism or community that the file does not name
359 reactions and 36 genes.

reaction | equation | compartment | EC | gene rule | PMID
glycerol-3-phosphate acyltransferase (C16:0) | Glycerol 3-phosphate + Palmitoyl-ACP (n-C16:0ACP) => 1-hexadecanoyl-sn-glycerol 3-phosphate + acyl carrier protein | chloroplast | 2.3.1.15 | maker_Scaffold_1801-augustus-gene-0.22 | -
1-hexadecanoyl-sn-glycerol 3-phosphate O-acyltransferase ((9Z)-C18:1) (ACP substrate) | 1-hexadecanoyl-sn-glycerol 3-phosphate + cis-octadec-9-enoyl-[acyl-carrier protein] ((9Z)-n-C18:1) => acyl carrier protein + 1-hexadecanoyl,2-(9Z)-octadecenoyl-sn-glycerol 3-phosphate | chloroplast | - | maker_Scaffold_1801-augustus-gene-0.22 and maker_Scaffold_3256-snap-gene-0.9 | -
phosphatidate phosphatase (16:0/18:1(9Z)), chloroplast | H2O + 1-hexadecanoyl,2-(9Z)-octadecenoyl-sn-glycerol 3-phosphate => 1,2-Diacyl-sn-glycerol (1-hexadecanoyl,2-(9Z)-octadecenoyl, 16:0/18:1(9Z)) + Phosphate | chloroplast | - | (maker_Scaffold_1521-augustus-gene-0.24) or (maker_Scaffold_1571-augustus-gene-0.57) | -
diacylglycerol kinase (16:0/18:1(9Z)), chloroplast | 1,2-Diacyl-sn-glycerol (1-hexadecanoyl,2-(9Z)-octadecenoyl, 16:0/18:1(9Z)) + ATP => ADP + H+ + 1-hexadecanoyl,2-(9Z)-octadecenoyl-sn-glycerol 3-phosphate | chloroplast | - | (maker_Scaffold_1614-snap-gene-0.26) or (maker_Scaffold_1527-augustus-gene-0.24) | -
1-hexadecanoyl-sn-glycerol 3-phosphate O-acyltransferase (n-C16:0) (ACP substrate) | 1-hexadecanoyl-sn-glycerol 3-phosphate + Palmitoyl-ACP (n-C16:0ACP) => acyl carrier protein + 1,2-dihexadecanoyl-sn-glycerol 3-phosphate | chloroplast | 2.3.1.51 | maker_Scaffold_1801-augustus-gene-0.22 and maker_Scaffold_3256-snap-gene-0.9 | -
Phosphatidate phosphatase (n-C16:0) | H2O + 1,2-dihexadecanoyl-sn-glycerol 3-phosphate => 1,2-Diacyl-sn-glycerol (dihexadecanoyl, n-C16:0) + Phosphate | chloroplast | 3.1.3.4 | (maker_Scaffold_1521-augustus-gene-0.24) or (maker_Scaffold_1571-augustus-gene-0.57) | -
diacylglycerol kinase (n-C16:0) | 1,2-Diacyl-sn-glycerol (dihexadecanoyl, n-C16:0) + ATP => ADP + H+ + 1,2-dihexadecanoyl-sn-glycerol 3-phosphate | chloroplast | 2.7.1.107 | (maker_Scaffold_1614-snap-gene-0.26) or (maker_Scaffold_1527-augustus-gene-0.24) | -
sulfolipid synthase (16:0/16:0) | 1,2-Diacyl-sn-glycerol (dihexadecanoyl, n-C16:0) + UDP-6-sulfoquinovose => H+ + Sulfoquinovosyldiacylglycerol (dihexadecanoyl, n-C16:0) + UDP | chloroplast | - | maker_Scaffold_474-snap-gene-0.114 | -
glycerol-3-phosphate acyltransferase (C18:0) | Glycerol 3-phosphate + Octadecanoyl-ACP (n-C18:0ACP) => 1-octadecanoyl-sn-glycerol 3-phosphate + acyl carrier protein | chloroplast | 2.3.1.15 | maker_Scaffold_1801-augustus-gene-0.22 | -
1-octadecanoyl-sn-glycerol 3-phosphate O-acyltransferase ((9Z)-C18:1) (ACP substrate) | 1-octadecanoyl-sn-glycerol 3-phosphate + cis-octadec-9-enoyl-[acyl-carrier protein] ((9Z)-n-C18:1) => acyl carrier protein + 1-octadecanoyl,2-(9Z)-octadecenoyl-sn-glycerol 3-phosphate | chloroplast | - | maker_Scaffold_1801-augustus-gene-0.22 and maker_Scaffold_3256-snap-gene-0.9 | -
phosphatidate phosphatase (18:0/18:1(9Z)), chloroplast | H2O + 1-octadecanoyl,2-(9Z)-octadecenoyl-sn-glycerol 3-phosphate => 1,2-Diacyl-sn-glycerol (1-octadecanoyl,2-(9Z)-octadecenoyl, 18:0/18:1(9Z)) + Phosphate | chloroplast | - | (maker_Scaffold_1521-augustus-gene-0.24) or (maker_Scaffold_1571-augustus-gene-0.57) | -
diacylglycerol kinase (18:0/18:1(9Z)), chloroplast | 1,2-Diacyl-sn-glycerol (1-octadecanoyl,2-(9Z)-octadecenoyl, 18:0/18:1(9Z)) + ATP => ADP + H+ + 1-octadecanoyl,2-(9Z)-octadecenoyl-sn-glycerol 3-phosphate | chloroplast | - | (maker_Scaffold_1614-snap-gene-0.26) or (maker_Scaffold_1527-augustus-gene-0.24) | -
glycerol-3-phosphate acyltransferase ((9Z)-C18:1) | Glycerol 3-phosphate + cis-octadec-9-enoyl-[acyl-carrier protein] ((9Z)-n-C18:1) => 1-octadec-9-enoyl-sn-glycerol 3-phosphate + acyl carrier protein | chloroplast | - | maker_Scaffold_1801-augustus-gene-0.22 | -
1-octadec-9-enoyl-sn-glycerol 3-phosphateO-acyltransferase (n-C16:0) (ACP substrate) | 1-octadec-9-enoyl-sn-glycerol 3-phosphate + Palmitoyl-ACP (n-C16:0ACP) => acyl carrier protein + 1-(9Z)-octadecenoyl,2-hexadecanoyl-sn-glycerol 3-phosphate | chloroplast | - | maker_Scaffold_1801-augustus-gene-0.22 and maker_Scaffold_3256-snap-gene-0.9 | -
phosphatidate phosphatase (18:1(9Z)/16:0) | H2O + 1-(9Z)-octadecenoyl,2-hexadecanoyl-sn-glycerol 3-phosphate => 1,2-Diacyl-sn-glycerol (1-(9Z)-octadecenoyl,2-hexadecanoyl, 18:1(9Z)/16:0) + Phosphate | chloroplast | - | (maker_Scaffold_1521-augustus-gene-0.24) or (maker_Scaffold_1571-augustus-gene-0.57) | -
diacylglycerol kinase (18:1(9Z)/16:0) | 1,2-Diacyl-sn-glycerol (1-(9Z)-octadecenoyl,2-hexadecanoyl, 18:1(9Z)/16:0) + ATP => ADP + H+ + 1-(9Z)-octadecenoyl,2-hexadecanoyl-sn-glycerol 3-phosphate | chloroplast | - | (maker_Scaffold_1614-snap-gene-0.26) or (maker_Scaffold_1527-augustus-gene-0.24) | -
monogalactosyldiacylglycerol synthase (18:1(9Z)/16:0) | 1,2-Diacyl-sn-glycerol (1-(9Z)-octadecenoyl,2-hexadecanoyl, 18:1(9Z)/16:0) + UDP-galactose => H+ + Monogalactosyldiacylglycerol (1-(9Z)-octadecenoyl,2-hexadecanoyl, 18:1(9Z)/16:0) + UDP | chloroplast | - | GL433847.1.100 | -
digalactosyldiacylglycerol synthase (18:1(9Z)/16:0) | Monogalactosyldiacylglycerol (1-(9Z)-octadecenoyl,2-hexadecanoyl, 18:1(9Z)/16:0) + UDP-galactose => Digalactosyldiacylglycerol (1-(9Z)-octadecenoyl,2-hexadecanoyl, 18:1(9Z)/16:0) + H+ + UDP | chloroplast | - | augustus_masked_Scaffold_852-abinit-gene-0.3 | -
digalatcosyldiacylglycerol palmitate delta7-desaturase (18:1(9Z)/16:1(7Z)) | Digalactosyldiacylglycerol (1-(9Z)-octadecenoyl,2-hexadecanoyl, 18:1(9Z)/16:0) + 2 Reduced ferredoxin + 2 H+ + O2 => Digalactosyldiacylglycerol (1-(9Z)-octadecenoyl,2-(7Z)-hexadecenoyl, 18:1(9Z)/16:1(7Z)) + 2 Oxidized ferredoxin + 2 H2O | chloroplast | - | (maker_Scaffold_875-augustus-gene-0.215 and maker_Scaffold_1065-augustus-gene-0.34) or (maker_Scaffold_875-augustus-gene-0.215 and augustus_masked_Scaffold_10-abinit-gene-0.1) or (maker_Scaffold_875-augustus-gene-0.215 and augustus_masked_Scaffold_116-abinit-gene-0.3) or (maker_Scaffold_875-augustus-gene-0.215 and augustus_masked_Scaffold_724-abinit-gene-0.14) | -
digalactosyl-diacylglycerol galactohydrolase (18:1(9Z)/16:1(7Z)) | Digalactosyldiacylglycerol (1-(9Z)-octadecenoyl,2-(7Z)-hexadecenoyl, 18:1(9Z)/16:1(7Z)) + H2O => D-Galactose + Monogalactosyldiacylglycerol (1-(9Z)-octadecenoyl,2-(7Z)-hexadecenoyl, 18:1(9Z)/16:1(7Z)) | chloroplast | - | (augustus_masked_Scaffold_151-abinit-gene-0.1) or (maker_Scaffold_78-snap-gene-0.313) | -
omega-6 desaturase (18:1(9Z)/16:2(7Z,10Z)) (MGDG) | 2 Reduced ferredoxin + 2 H+ + Monogalactosyldiacylglycerol (1-(9Z)-octadecenoyl,2-(7Z)-hexadecenoyl, 18:1(9Z)/16:1(7Z)) + O2 => 2 Oxidized ferredoxin + 2 H2O + Monogalactosyldiacylglycerol (1-(9Z)-octadecenoyl,2-(7Z,10Z)-hexadecadienoyl, 18:1(9Z)/16:2(7Z,10Z)) | chloroplast | - | maker_Scaffold_1346-augustus-gene-0.80 | -
omega-3 desaturase (18:1(9Z)/16:3(7Z,10Z,13Z)) (MGDG) | 2 Reduced ferredoxin + 2 H+ + Monogalactosyldiacylglycerol (1-(9Z)-octadecenoyl,2-(7Z,10Z)-hexadecadienoyl, 18:1(9Z)/16:2(7Z,10Z)) + O2 => 2 Oxidized ferredoxin + 2 H2O + Monogalactosyldiacylglycerol (1-(9Z)-octadecenoyl,2-(7Z,10Z,13Z)-hexadecatrienoyl, 18:1(9Z)/16:3(7Z,10Z,13Z)) | chloroplast | - | maker_Scaffold_1346-augustus-gene-0.80 | -
monogalatcosyldiacylglycerol 16-carbon delta4-desaturase (18:1(9Z)/16:4(4Z,7Z,10Z,13Z)) | 2 Reduced ferredoxin + 2 H+ + Monogalactosyldiacylglycerol (1-(9Z)-octadecenoyl,2-(7Z,10Z,13Z)-hexadecatrienoyl, 18:1(9Z)/16:3(7Z,10Z,13Z)) + O2 => 2 Oxidized ferredoxin + 2 H2O + Monogalactosyldiacylglycerol (1-(9Z)-octadecenoyl,2-(4Z,7Z,10Z,13Z)-hexadecatetraenoyl, 18:1(9Z)/16:4(4Z,7Z,10Z,13Z)) | chloroplast | - | (maker_Scaffold_1065-augustus-gene-0.34) or (augustus_masked_Scaffold_724-abinit-gene-0.14) or (augustus_masked_Scaffold_10-abinit-gene-0.1) or (augustus_masked_Scaffold_116-abinit-gene-0.3) | -
omega-6 desaturase (18:2(9Z,12Z)/16:4(4Z,7Z,10Z,13Z)) | 2 Reduced ferredoxin + 2 H+ + Monogalactosyldiacylglycerol (1-(9Z)-octadecenoyl,2-(4Z,7Z,10Z,13Z)-hexadecatetraenoyl, 18:1(9Z)/16:4(4Z,7Z,10Z,13Z)) + O2 => 2 Oxidized ferredoxin + 2 H2O + Monogalactosyldiacylglycerol (1-(9Z,12Z)-octadecadienoyl,2-(4Z,7Z,10Z,13Z)-hexadecatetraenoyl, 18:2(9Z,12Z)/16:4(4Z,7Z,10Z,13Z)) | chloroplast | - | maker_Scaffold_1346-augustus-gene-0.80 | -
omega-3 desaturase (18:3(9Z,12Z,15Z)/16:4(4Z,7Z,10Z,13Z)) (MGDG) | 2 Reduced ferredoxin + 2 H+ + Monogalactosyldiacylglycerol (1-(9Z,12Z)-octadecadienoyl,2-(4Z,7Z,10Z,13Z)-hexadecatetraenoyl, 18:2(9Z,12Z)/16:4(4Z,7Z,10Z,13Z)) + O2 => 2 Oxidized ferredoxin + 2 H2O + Monogalactosyldiacylglycerol (1-(9Z,12Z,15Z)-octadecatrienoyl,2-(4Z,7Z,10Z,13Z)-hexadecatetraenoyl, 18:3(9Z,12Z,15Z)/16:4(4Z,7Z,10Z,13Z)) | chloroplast | - | maker_Scaffold_1346-augustus-gene-0.80 | -
omega-6 desaturase (18:2(9Z,12Z)/16:3(7Z,10Z,13Z)) (MGDG) | 2 Reduced ferredoxin + 2 H+ + Monogalactosyldiacylglycerol (1-(9Z)-octadecenoyl,2-(7Z,10Z,13Z)-hexadecatrienoyl, 18:1(9Z)/16:3(7Z,10Z,13Z)) + O2 => 2 Oxidized ferredoxin + 2 H2O + Monogalactosyldiacylglycerol (1-(9Z,12Z)-octadecadienoyl,2-(7Z,10Z,13Z)-hexadecatrienoyl, 18:2(9Z,12Z)/16:3(7Z,10Z,13Z)) | chloroplast | - | maker_Scaffold_1346-augustus-gene-0.80 | -
monogalatcosyldiacylglycerol 16-carbon delta4-desaturase (18:2(9Z,12Z)/16:4(4Z,7Z,10Z,13Z)) | 2 Reduced ferredoxin + 2 H+ + Monogalactosyldiacylglycerol (1-(9Z,12Z)-octadecadienoyl,2-(7Z,10Z,13Z)-hexadecatrienoyl, 18:2(9Z,12Z)/16:3(7Z,10Z,13Z)) + O2 => 2 Oxidized ferredoxin + 2 H2O + Monogalactosyldiacylglycerol (1-(9Z,12Z)-octadecadienoyl,2-(4Z,7Z,10Z,13Z)-hexadecatetraenoyl, 18:2(9Z,12Z)/16:4(4Z,7Z,10Z,13Z)) | chloroplast | - | (maker_Scaffold_1065-augustus-gene-0.34) or (augustus_masked_Scaffold_724-abinit-gene-0.14) or (augustus_masked_Scaffold_10-abinit-gene-0.1) or (augustus_masked_Scaffold_116-abinit-gene-0.3) | -
omega-3 desaturase (18:3(9Z,12Z,15Z)/16:3(7Z,10Z,13Z)) (MGDG) | 2 Reduced ferredoxin + 2 H+ + Monogalactosyldiacylglycerol (1-(9Z,12Z)-octadecadienoyl,2-(7Z,10Z,13Z)-hexadecatrienoyl, 18:2(9Z,12Z)/16:3(7Z,10Z,13Z)) + O2 => 2 Oxidized ferredoxin + 2 H2O + Monogalactosyldiacylglycerol (1-(9Z,12Z,15Z)-octadecatrienoyl,2-(7Z,10Z,13Z)-hexadecatrienoyl, 18:3(9Z,12Z,15Z)/16:3(7Z,10Z,13Z)) | chloroplast | - | maker_Scaffold_1346-augustus-gene-0.80 | -
omega-3 desaturase (18:3(9Z,12Z,15Z)/16:4(4Z,7Z,10Z,13Z)) (MGDG) | 2 Reduced ferredoxin + 2 H+ + Monogalactosyldiacylglycerol (1-(9Z,12Z,15Z)-octadecatrienoyl,2-(7Z,10Z,13Z)-hexadecatrienoyl, 18:3(9Z,12Z,15Z)/16:3(7Z,10Z,13Z)) + O2 => 2 Oxidized ferredoxin + 2 H2O + Monogalactosyldiacylglycerol (1-(9Z,12Z,15Z)-octadecatrienoyl,2-(4Z,7Z,10Z,13Z)-hexadecatetraenoyl, 18:3(9Z,12Z,15Z)/16:4(4Z,7Z,10Z,13Z)) | chloroplast | - | maker_Scaffold_1346-augustus-gene-0.80 | -
omega-6 desaturase (18:2(9Z,12Z)/16:2(7Z,10Z)) (MGDG) | 2 Reduced ferredoxin + 2 H+ + Monogalactosyldiacylglycerol (1-(9Z)-octadecenoyl,2-(7Z,10Z)-hexadecadienoyl, 18:1(9Z)/16:2(7Z,10Z)) + O2 => 2 Oxidized ferredoxin + 2 H2O + Monogalactosyldiacylglycerol (1-(9Z,12Z)-octadecadienoyl,2-(7Z,10Z)-hexadecadienoyl, 18:2(9Z,12Z)/16:2(7Z,10Z)) | chloroplast | - | maker_Scaffold_1346-augustus-gene-0.80 | -
monogalatcosyldiacylglycerol 16-carbon delta4-desaturase (18:2(9Z,12Z)/16:3(4Z,7Z,10Z)) | 2 Reduced ferredoxin + 2 H+ + Monogalactosyldiacylglycerol (1-(9Z,12Z)-octadecadienoyl,2-(7Z,10Z)-hexadecadienoyl, 18:2(9Z,12Z)/16:2(7Z,10Z)) + O2 => 2 Oxidized ferredoxin + 2 H2O + Monogalactosyldiacylglycerol (1-(9Z,12Z)-octadecadienoyl,2-(4Z,7Z,10Z)-hexadecatrienoyl, 18:2(9Z,12Z)/16:3(4Z,7Z,10Z)) | chloroplast | - | (maker_Scaffold_1065-augustus-gene-0.34) or (augustus_masked_Scaffold_724-abinit-gene-0.14) or (augustus_masked_Scaffold_10-abinit-gene-0.1) or (augustus_masked_Scaffold_116-abinit-gene-0.3) | -
omega-3 desaturase (18:2(9Z,12Z)/16:4(4Z,7Z,10Z,13Z)) | 2 Reduced ferredoxin + 2 H+ + Monogalactosyldiacylglycerol (1-(9Z,12Z)-octadecadienoyl,2-(4Z,7Z,10Z)-hexadecatrienoyl, 18:2(9Z,12Z)/16:3(4Z,7Z,10Z)) + O2 => 2 Oxidized ferredoxin + 2 H2O + Monogalactosyldiacylglycerol (1-(9Z,12Z)-octadecadienoyl,2-(4Z,7Z,10Z,13Z)-hexadecatetraenoyl, 18:2(9Z,12Z)/16:4(4Z,7Z,10Z,13Z)) | chloroplast | - | maker_Scaffold_1346-augustus-gene-0.80 | -
omega-3 desaturase (18:3(9Z,12Z,15Z)/16:3(4Z,7Z,10Z)) (MGDG) | 2 Reduced ferredoxin + 2 H+ + Monogalactosyldiacylglycerol (1-(9Z,12Z)-octadecadienoyl,2-(4Z,7Z,10Z)-hexadecatrienoyl, 18:2(9Z,12Z)/16:3(4Z,7Z,10Z)) + O2 => 2 Oxidized ferredoxin + 2 H2O + Monogalactosyldiacylglycerol (1-(9Z,12Z,15Z)-octadecatrienoyl,2-(4Z,7Z,10Z)-hexadecatrienoyl, 18:3(9Z,12Z,15Z)/16:3(4Z,7Z,10Z)) | chloroplast | - | maker_Scaffold_1346-augustus-gene-0.80 | -
monogalatcosyldiacylglycerol 16-carbon delta4-desaturase (18:3(9Z,12Z,15Z)/16:4(4Z,7Z,10Z,13Z)) | 2 Reduced ferredoxin + 2 H+ + Monogalactosyldiacylglycerol (1-(9Z,12Z,15Z)-octadecatrienoyl,2-(4Z,7Z,10Z)-hexadecatrienoyl, 18:3(9Z,12Z,15Z)/16:3(4Z,7Z,10Z)) + O2 => 2 Oxidized ferredoxin + 2 H2O + Monogalactosyldiacylglycerol (1-(9Z,12Z,15Z)-octadecatrienoyl,2-(4Z,7Z,10Z,13Z)-hexadecatetraenoyl, 18:3(9Z,12Z,15Z)/16:4(4Z,7Z,10Z,13Z)) | chloroplast | - | (maker_Scaffold_1065-augustus-gene-0.34) or (augustus_masked_Scaffold_724-abinit-gene-0.14) or (augustus_masked_Scaffold_10-abinit-gene-0.1) or (augustus_masked_Scaffold_116-abinit-gene-0.3) | -
omega-3 desaturase (18:2(9Z,12Z)/16:3(7Z,10Z,13Z)) (MGDG) | 2 Reduced ferredoxin + 2 H+ + Monogalactosyldiacylglycerol (1-(9Z,12Z)-octadecadienoyl,2-(7Z,10Z)-hexadecadienoyl, 18:2(9Z,12Z)/16:2(7Z,10Z)) + O2 => 2 Oxidized ferredoxin + 2 H2O + Monogalactosyldiacylglycerol (1-(9Z,12Z)-octadecadienoyl,2-(7Z,10Z,13Z)-hexadecatrienoyl, 18:2(9Z,12Z)/16:3(7Z,10Z,13Z)) | chloroplast | - | maker_Scaffold_1346-augustus-gene-0.80 | -
omega-3 desaturase (18:3(9Z,12Z,15Z)/16:2(7Z,10Z)) (MGDG) | 2 Reduced ferredoxin + 2 H+ + Monogalactosyldiacylglycerol (1-(9Z,12Z)-octadecadienoyl,2-(7Z,10Z)-hexadecadienoyl, 18:2(9Z,12Z)/16:2(7Z,10Z)) + O2 => 2 Oxidized ferredoxin + 2 H2O + Monogalactosyldiacylglycerol (1-(9Z,12Z,15Z)-octadecatrienoyl,2-(7Z,10Z)-hexadecadienoyl, 18:3(9Z,12Z,15Z)/16:2(7Z,10Z)) | chloroplast | - | maker_Scaffold_1346-augustus-gene-0.80 | -
monogalatcosyldiacylglycerol 16-carbon delta4-desaturase (18:3(9Z,12Z,15Z)/16:3(4Z,7Z,10Z)) | 2 Reduced ferredoxin + 2 H+ + Monogalactosyldiacylglycerol (1-(9Z,12Z,15Z)-octadecatrienoyl,2-(7Z,10Z)-hexadecadienoyl, 18:3(9Z,12Z,15Z)/16:2(7Z,10Z)) + O2 => 2 Oxidized ferredoxin + 2 H2O + Monogalactosyldiacylglycerol (1-(9Z,12Z,15Z)-octadecatrienoyl,2-(4Z,7Z,10Z)-hexadecatrienoyl, 18:3(9Z,12Z,15Z)/16:3(4Z,7Z,10Z)) | chloroplast | - | (maker_Scaffold_1065-augustus-gene-0.34) or (augustus_masked_Scaffold_724-abinit-gene-0.14) or (augustus_masked_Scaffold_10-abinit-gene-0.1) or (augustus_masked_Scaffold_116-abinit-gene-0.3) | -
omega-3 desaturase (18:3(9Z,12Z,15Z)/16:3(7Z,10Z,13Z)) (MGDG) | 2 Reduced ferredoxin + 2 H+ + Monogalactosyldiacylglycerol (1-(9Z,12Z,15Z)-octadecatrienoyl,2-(7Z,10Z)-hexadecadienoyl, 18:3(9Z,12Z,15Z)/16:2(7Z,10Z)) + O2 => 2 Oxidized ferredoxin + 2 H2O + Monogalactosyldiacylglycerol (1-(9Z,12Z,15Z)-octadecatrienoyl,2-(7Z,10Z,13Z)-hexadecatrienoyl, 18:3(9Z,12Z,15Z)/16:3(7Z,10Z,13Z)) | chloroplast | - | maker_Scaffold_1346-augustus-gene-0.80 | -
omega-6 desaturase (18:2(9Z,12Z)/16:1(7Z)) (MGDG) | 2 Reduced ferredoxin + 2 H+ + Monogalactosyldiacylglycerol (1-(9Z)-octadecenoyl,2-(7Z)-hexadecenoyl, 18:1(9Z)/16:1(7Z)) + O2 => 2 Oxidized ferredoxin + 2 H2O + Monogalactosyldiacylglycerol (1-(9Z,12Z)-octadecadienoyl,2-(7Z)-hexadecenoyl, 18:2(9Z,12Z)/16:1(7Z)) | chloroplast | - | maker_Scaffold_1346-augustus-gene-0.80 | -
omega-6 desaturase (18:2(9Z,12Z)/16:2(7Z,10Z)) (MGDG) | 2 Reduced ferredoxin + 2 H+ + Monogalactosyldiacylglycerol (1-(9Z,12Z)-octadecadienoyl,2-(7Z)-hexadecenoyl, 18:2(9Z,12Z)/16:1(7Z)) + O2 => 2 Oxidized ferredoxin + 2 H2O + Monogalactosyldiacylglycerol (1-(9Z,12Z)-octadecadienoyl,2-(7Z,10Z)-hexadecadienoyl, 18:2(9Z,12Z)/16:2(7Z,10Z)) | chloroplast | - | maker_Scaffold_1346-augustus-gene-0.80 | -
omega-6 desaturase (18:1(9Z)/16:2(7Z,10Z)) (DGDG) | Digalactosyldiacylglycerol (1-(9Z)-octadecenoyl,2-(7Z)-hexadecenoyl, 18:1(9Z)/16:1(7Z)) + 2 Reduced ferredoxin + 2 H+ + O2 => Digalactosyldiacylglycerol (1-(9Z)-octadecenoyl,2-(7Z,10Z)-hexadecadienoyl, 18:1(9Z)/16:2(7Z,10Z)) + 2 Oxidized ferredoxin + 2 H2O | chloroplast | - | maker_Scaffold_1346-augustus-gene-0.80 | -
digalatcosyldiacylglycerol 16-carbon delta4-desaturase (18:1(9Z)/16:3(4Z,7Z,10Z)) | Digalactosyldiacylglycerol (1-(9Z)-octadecenoyl,2-(7Z,10Z)-hexadecadienoyl, 18:1(9Z)/16:2(7Z,10Z)) + 2 Reduced ferredoxin + 2 H+ + O2 => Digalactosyldiacylglycerol (1-(9Z)-octadecenoyl,2-(4Z,7Z,10Z)-hexadecatrienoyl, 18:1(9Z)/16:3(4Z,7Z,10Z)) + 2 Oxidized ferredoxin + 2 H2O | chloroplast | - | (maker_Scaffold_1065-augustus-gene-0.34) or (augustus_masked_Scaffold_724-abinit-gene-0.14) or (augustus_masked_Scaffold_10-abinit-gene-0.1) | -
omega-6 desaturase (18:2(9Z,12Z)/16:3(4Z,7Z,10Z)) | Digalactosyldiacylglycerol (1-(9Z)-octadecenoyl,2-(4Z,7Z,10Z)-hexadecatrienoyl, 18:1(9Z)/16:3(4Z,7Z,10Z)) + 2 Reduced ferredoxin + 2 H+ + O2 => Digalactosyldiacylglycerol (1-(9Z,12Z)-octadecadienoyl,2-(4Z,7Z,10Z)-hexadecatrienoyl, 18:2(9Z,12Z)/16:3(4Z,7Z,10Z)) + 2 Oxidized ferredoxin + 2 H2O | chloroplast | - | maker_Scaffold_1346-augustus-gene-0.80 | -
digalactosyl-diacylglycerol galactohydrolase (18:2(9Z,12Z)/16:3(4Z,7Z,10Z)) | Digalactosyldiacylglycerol (1-(9Z,12Z)-octadecadienoyl,2-(4Z,7Z,10Z)-hexadecatrienoyl, 18:2(9Z,12Z)/16:3(4Z,7Z,10Z)) + H2O => D-Galactose + Monogalactosyldiacylglycerol (1-(9Z,12Z)-octadecadienoyl,2-(4Z,7Z,10Z)-hexadecatrienoyl, 18:2(9Z,12Z)/16:3(4Z,7Z,10Z)) | chloroplast | - | (augustus_masked_Scaffold_151-abinit-gene-0.1) or (maker_Scaffold_78-snap-gene-0.313) | -
omega-3 desaturase (18:3(9Z,12Z,15Z)/16:3(4Z,7Z,10Z)) (DGDG) | Digalactosyldiacylglycerol (1-(9Z,12Z)-octadecadienoyl,2-(4Z,7Z,10Z)-hexadecatrienoyl, 18:2(9Z,12Z)/16:3(4Z,7Z,10Z)) + 2 Reduced ferredoxin + 2 H+ + O2 => Digalactosyldiacylglycerol (1-(9Z,12Z,15Z)-octadecatrienoyl,2-(4Z,7Z,10Z)-hexadecatrienoyl, 18:3(9Z,12Z,15Z)/16:3(4Z,7Z,10Z)) + 2 Oxidized ferredoxin + 2 H2O | chloroplast | - | maker_Scaffold_1346-augustus-gene-0.80 | -
digalatcosyldiacylglycerol 16-carbon delta4-desaturase (18:3(9Z,12Z,15Z)/16:4(4Z,7Z,10Z,13Z)) | Digalactosyldiacylglycerol (1-(9Z,12Z,15Z)-octadecatrienoyl,2-(4Z,7Z,10Z)-hexadecatrienoyl, 18:3(9Z,12Z,15Z)/16:3(4Z,7Z,10Z)) + 2 Reduced ferredoxin + 2 H+ + O2 => Digalactosyldiacylglycerol (1-(9Z,12Z,15Z)-octadecatrienoyl,2-(4Z,7Z,10Z,13Z)-hexadecatetraenoyl, 18:3(9Z,12Z,15Z)/16:4(4Z,7Z,10Z,13Z)) + 2 Oxidized ferredoxin + 2 H2O | chloroplast | - | (maker_Scaffold_1065-augustus-gene-0.34) or (augustus_masked_Scaffold_724-abinit-gene-0.14) or (augustus_masked_Scaffold_10-abinit-gene-0.1) | -
digalactosyl-diacylglycerol galactohydrolase (18:3(9Z,12Z,15Z)/16:4(4Z,7Z,10Z,13Z)) | Digalactosyldiacylglycerol (1-(9Z,12Z,15Z)-octadecatrienoyl,2-(4Z,7Z,10Z,13Z)-hexadecatetraenoyl, 18:3(9Z,12Z,15Z)/16:4(4Z,7Z,10Z,13Z)) + H2O => D-Galactose + Monogalactosyldiacylglycerol (1-(9Z,12Z,15Z)-octadecatrienoyl,2-(4Z,7Z,10Z,13Z)-hexadecatetraenoyl, 18:3(9Z,12Z,15Z)/16:4(4Z,7Z,10Z,13Z)) | chloroplast | - | (augustus_masked_Scaffold_151-abinit-gene-0.1) or (maker_Scaffold_78-snap-gene-0.313) | -
digalactosyl-diacylglycerol galactohydrolase (18:3(9Z,12Z,15Z)/16:3(4Z,7Z,10Z)) | Digalactosyldiacylglycerol (1-(9Z,12Z,15Z)-octadecatrienoyl,2-(4Z,7Z,10Z)-hexadecatrienoyl, 18:3(9Z,12Z,15Z)/16:3(4Z,7Z,10Z)) + H2O => D-Galactose + Monogalactosyldiacylglycerol (1-(9Z,12Z,15Z)-octadecatrienoyl,2-(4Z,7Z,10Z)-hexadecatrienoyl, 18:3(9Z,12Z,15Z)/16:3(4Z,7Z,10Z)) | chloroplast | - | (augustus_masked_Scaffold_151-abinit-gene-0.1) or (maker_Scaffold_78-snap-gene-0.313) | -
digalactosyl-diacylglycerol galactohydrolase (18:1(9Z)/16:2(7Z,10Z)) | Digalactosyldiacylglycerol (1-(9Z)-octadecenoyl,2-(7Z,10Z)-hexadecadienoyl, 18:1(9Z)/16:2(7Z,10Z)) + H2O => D-Galactose + Monogalactosyldiacylglycerol (1-(9Z)-octadecenoyl,2-(7Z,10Z)-hexadecadienoyl, 18:1(9Z)/16:2(7Z,10Z)) | chloroplast | - | (augustus_masked_Scaffold_151-abinit-gene-0.1) or (maker_Scaffold_78-snap-gene-0.313) | -
omega-3 desaturase (18:1(9Z)/16:3(7Z,10Z,13Z)) (DGDG) | Digalactosyldiacylglycerol (1-(9Z)-octadecenoyl,2-(7Z,10Z)-hexadecadienoyl, 18:1(9Z)/16:2(7Z,10Z)) + 2 Reduced ferredoxin + 2 H+ + O2 => Digalactosyldiacylglycerol (1-(9Z)-octadecenoyl,2-(7Z,10Z,13Z)-hexadecatrienoyl, 18:1(9Z)/16:3(7Z,10Z,13Z)) + 2 Oxidized ferredoxin + 2 H2O | chloroplast | - | maker_Scaffold_1346-augustus-gene-0.80 | -
digalactosyl-diacylglycerol galactohydrolase (18:1(9Z)/16:3(7Z,10Z,13Z)) | Digalactosyldiacylglycerol (1-(9Z)-octadecenoyl,2-(7Z,10Z,13Z)-hexadecatrienoyl, 18:1(9Z)/16:3(7Z,10Z,13Z)) + H2O => D-Galactose + Monogalactosyldiacylglycerol (1-(9Z)-octadecenoyl,2-(7Z,10Z,13Z)-hexadecatrienoyl, 18:1(9Z)/16:3(7Z,10Z,13Z)) | chloroplast | - | (augustus_masked_Scaffold_151-abinit-gene-0.1) or (maker_Scaffold_78-snap-gene-0.313) | -
omega-6 desaturase (18:2(9Z,12Z)/16:3(7Z,10Z,13Z)) (DGDG) | Digalactosyldiacylglycerol (1-(9Z)-octadecenoyl,2-(7Z,10Z,13Z)-hexadecatrienoyl, 18:1(9Z)/16:3(7Z,10Z,13Z)) + 2 Reduced ferredoxin + 2 H+ + O2 => Digalactosyldiacylglycerol (1-(9Z,12Z)-octadecadienoyl,2-(7Z,10Z,13Z)-hexadecatrienoyl, 18:2(9Z,12Z)/16:3(7Z,10Z,13Z)) + 2 Oxidized ferredoxin + 2 H2O | chloroplast | - | maker_Scaffold_1346-augustus-gene-0.80 | -
digalactosyl-diacylglycerol galactohydrolase (18:2(9Z,12Z)/16:3(7Z,10Z,13Z)) | Digalactosyldiacylglycerol (1-(9Z,12Z)-octadecadienoyl,2-(7Z,10Z,13Z)-hexadecatrienoyl, 18:2(9Z,12Z)/16:3(7Z,10Z,13Z)) + H2O => D-Galactose + Monogalactosyldiacylglycerol (1-(9Z,12Z)-octadecadienoyl,2-(7Z,10Z,13Z)-hexadecatrienoyl, 18:2(9Z,12Z)/16:3(7Z,10Z,13Z)) | chloroplast | - | (augustus_masked_Scaffold_151-abinit-gene-0.1) or (maker_Scaffold_78-snap-gene-0.313) | -
omega-3 desaturase (18:3(9Z,12Z,15Z)/16:3(7Z,10Z,13Z)) (DGDG) | Digalactosyldiacylglycerol (1-(9Z,12Z)-octadecadienoyl,2-(7Z,10Z,13Z)-hexadecatrienoyl, 18:2(9Z,12Z)/16:3(7Z,10Z,13Z)) + 2 Reduced ferredoxin + 2 H+ + O2 => Digalactosyldiacylglycerol (1-(9Z,12Z,15Z)-octadecatrienoyl,2-(7Z,10Z,13Z)-hexadecatrienoyl, 18:3(9Z,12Z,15Z)/16:3(7Z,10Z,13Z)) + 2 Oxidized ferredoxin + 2 H2O | chloroplast | - | maker_Scaffold_1346-augustus-gene-0.80 | -
digalactosyl-diacylglycerol galactohydrolase (18:3(9Z,12Z,15Z)/16:3(7Z,10Z,13Z)) | Digalactosyldiacylglycerol (1-(9Z,12Z,15Z)-octadecatrienoyl,2-(7Z,10Z,13Z)-hexadecatrienoyl, 18:3(9Z,12Z,15Z)/16:3(7Z,10Z,13Z)) + H2O => D-Galactose + Monogalactosyldiacylglycerol (1-(9Z,12Z,15Z)-octadecatrienoyl,2-(7Z,10Z,13Z)-hexadecatrienoyl, 18:3(9Z,12Z,15Z)/16:3(7Z,10Z,13Z)) | chloroplast | - | (augustus_masked_Scaffold_151-abinit-gene-0.1) or (maker_Scaffold_78-snap-gene-0.313) | -
omega-3 desaturase (18:3(9Z,12Z,15Z)/16:4(4Z,7Z,10Z,13Z)) (DGDG) | Digalactosyldiacylglycerol (1-(9Z,12Z,15Z)-octadecatrienoyl,2-(7Z,10Z,13Z)-hexadecatrienoyl, 18:3(9Z,12Z,15Z)/16:3(7Z,10Z,13Z)) + 2 Reduced ferredoxin + 2 H+ + O2 => Digalactosyldiacylglycerol (1-(9Z,12Z,15Z)-octadecatrienoyl,2-(4Z,7Z,10Z,13Z)-hexadecatetraenoyl, 18:3(9Z,12Z,15Z)/16:4(4Z,7Z,10Z,13Z)) + 2 Oxidized ferredoxin + 2 H2O | chloroplast | - | maker_Scaffold_1346-augustus-gene-0.80 | -
omega-6 desaturase (18:2(9Z,12Z)/16:2(7Z,10Z)) (DGDG) | Digalactosyldiacylglycerol (1-(9Z)-octadecenoyl,2-(7Z,10Z)-hexadecadienoyl, 18:1(9Z)/16:2(7Z,10Z)) + 2 Reduced ferredoxin + 2 H+ + O2 => Digalactosyldiacylglycerol (1-(9Z,12Z)-octadecadienoyl,2-(7Z,10Z)-hexadecadienoyl, 18:2(9Z,12Z)/16:2(7Z,10Z)) + 2 Oxidized ferredoxin + 2 H2O | chloroplast | - | maker_Scaffold_1346-augustus-gene-0.80 | -
digalatcosyldiacylglycerol 16-carbon delta4-desaturase (18:2(9Z,12Z)/16:3(4Z,7Z,10Z)) | Digalactosyldiacylglycerol (1-(9Z,12Z)-octadecadienoyl,2-(7Z,10Z)-hexadecadienoyl, 18:2(9Z,12Z)/16:2(7Z,10Z)) + 2 Reduced ferredoxin + 2 H+ + O2 => Digalactosyldiacylglycerol (1-(9Z,12Z)-octadecadienoyl,2-(4Z,7Z,10Z)-hexadecatrienoyl, 18:2(9Z,12Z)/16:3(4Z,7Z,10Z)) + 2 Oxidized ferredoxin + 2 H2O | chloroplast | - | (maker_Scaffold_1065-augustus-gene-0.34) or (augustus_masked_Scaffold_724-abinit-gene-0.14) or (augustus_masked_Scaffold_10-abinit-gene-0.1) | -
digalactosyl-diacylglycerol galactohydrolase (18:2(9Z,12Z)/16:2(7Z,10)) | Digalactosyldiacylglycerol (1-(9Z,12Z)-octadecadienoyl,2-(7Z,10Z)-hexadecadienoyl, 18:2(9Z,12Z)/16:2(7Z,10Z)) + H2O => D-Galactose + Monogalactosyldiacylglycerol (1-(9Z,12Z)-octadecadienoyl,2-(7Z,10Z)-hexadecadienoyl, 18:2(9Z,12Z)/16:2(7Z,10Z)) | chloroplast | - | (augustus_masked_Scaffold_151-abinit-gene-0.1) or (maker_Scaffold_78-snap-gene-0.313) | -
omega-3 desaturase (18:2(9Z,12Z)/16:3(7Z,10Z,13Z)) (DGDG) | Digalactosyldiacylglycerol (1-(9Z,12Z)-octadecadienoyl,2-(7Z,10Z)-hexadecadienoyl, 18:2(9Z,12Z)/16:2(7Z,10Z)) + 2 Reduced ferredoxin + 2 H+ + O2 => Digalactosyldiacylglycerol (1-(9Z,12Z)-octadecadienoyl,2-(7Z,10Z,13Z)-hexadecatrienoyl, 18:2(9Z,12Z)/16:3(7Z,10Z,13Z)) + 2 Oxidized ferredoxin + 2 H2O | chloroplast | - | maker_Scaffold_1346-augustus-gene-0.80 | -
omega-3 desaturase (18:3(9Z,12Z,15Z)/16:2(7Z,10Z)) (DGDG) | Digalactosyldiacylglycerol (1-(9Z,12Z)-octadecadienoyl,2-(7Z,10Z)-hexadecadienoyl, 18:2(9Z,12Z)/16:2(7Z,10Z)) + 2 Reduced ferredoxin + 2 H+ + O2 => Digalactosyldiacylglycerol (1-(9Z,12Z,15Z)-octadecatrienoyl,2-(7Z,10Z)-hexadecadienoyl, 18:3(9Z,12Z,15Z)/16:2(7Z,10Z)) + 2 Oxidized ferredoxin + 2 H2O | chloroplast | - | maker_Scaffold_1346-augustus-gene-0.80 | -
digalatcosyldiacylglycerol 16-carbon delta4-desaturase (18:3(9Z,12Z,15Z)/16:3(4Z,7Z,10Z)) | Digalactosyldiacylglycerol (1-(9Z,12Z,15Z)-octadecatrienoyl,2-(7Z,10Z)-hexadecadienoyl, 18:3(9Z,12Z,15Z)/16:2(7Z,10Z)) + 2 Reduced ferredoxin + 2 H+ + O2 => Digalactosyldiacylglycerol (1-(9Z,12Z,15Z)-octadecatrienoyl,2-(4Z,7Z,10Z)-hexadecatrienoyl, 18:3(9Z,12Z,15Z)/16:3(4Z,7Z,10Z)) + 2 Oxidized ferredoxin + 2 H2O | chloroplast | - | (maker_Scaffold_1065-augustus-gene-0.34) or (augustus_masked_Scaffold_724-abinit-gene-0.14) or (augustus_masked_Scaffold_10-abinit-gene-0.1) | -
digalactosyl-diacylglycerol galactohydrolase (18:3(9Z,12Z,15Z)/16:2(7Z,10)) | Digalactosyldiacylglycerol (1-(9Z,12Z,15Z)-octadecatrienoyl,2-(7Z,10Z)-hexadecadienoyl, 18:3(9Z,12Z,15Z)/16:2(7Z,10Z)) + H2O => D-Galactose + Monogalactosyldiacylglycerol (1-(9Z,12Z,15Z)-octadecatrienoyl,2-(7Z,10Z)-hexadecadienoyl, 18:3(9Z,12Z,15Z)/16:2(7Z,10Z)) | chloroplast | - | (augustus_masked_Scaffold_151-abinit-gene-0.1) or (maker_Scaffold_78-snap-gene-0.313) | -
omega-3 desaturase (18:3(9Z,12Z,15Z)/16:3(7Z,10Z,13Z)) (DGDG) | Digalactosyldiacylglycerol (1-(9Z,12Z,15Z)-octadecatrienoyl,2-(7Z,10Z)-hexadecadienoyl, 18:3(9Z,12Z,15Z)/16:2(7Z,10Z)) + 2 Reduced ferredoxin + 2 H+ + O2 => Digalactosyldiacylglycerol (1-(9Z,12Z,15Z)-octadecatrienoyl,2-(7Z,10Z,13Z)-hexadecatrienoyl, 18:3(9Z,12Z,15Z)/16:3(7Z,10Z,13Z)) + 2 Oxidized ferredoxin + 2 H2O | chloroplast | - | maker_Scaffold_1346-augustus-gene-0.80 | -
omega-6 desaturase (18:2(9Z,12Z)/16:1(7Z)) (DGDG) | Digalactosyldiacylglycerol (1-(9Z)-octadecenoyl,2-(7Z)-hexadecenoyl, 18:1(9Z)/16:1(7Z)) + 2 Reduced ferredoxin + 2 H+ + O2 => Digalactosyldiacylglycerol (1-(9Z,12Z)-octadecadienoyl,2-(7Z)-hexadecenoyl, 18:2(9Z,12Z)/16:1(7Z)) + 2 Oxidized ferredoxin + 2 H2O | chloroplast | - | maker_Scaffold_1346-augustus-gene-0.80 | -
digalactosyl-diacylglycerol galactohydrolase (18:2(9Z,12Z)/16:1(7Z)) | Digalactosyldiacylglycerol (1-(9Z,12Z)-octadecadienoyl,2-(7Z)-hexadecenoyl, 18:2(9Z,12Z)/16:1(7Z)) + H2O => D-Galactose + Monogalactosyldiacylglycerol (1-(9Z,12Z)-octadecadienoyl,2-(7Z)-hexadecenoyl, 18:2(9Z,12Z)/16:1(7Z)) | chloroplast | - | (augustus_masked_Scaffold_151-abinit-gene-0.1) or (maker_Scaffold_78-snap-gene-0.313) | -
omega-6 desaturase (18:2(9Z,12Z)/16:2(7Z,10Z)) (DGDG) | Digalactosyldiacylglycerol (1-(9Z,12Z)-octadecadienoyl,2-(7Z)-hexadecenoyl, 18:2(9Z,12Z)/16:1(7Z)) + 2 Reduced ferredoxin + 2 H+ + O2 => Digalactosyldiacylglycerol (1-(9Z,12Z)-octadecadienoyl,2-(7Z,10Z)-hexadecadienoyl, 18:2(9Z,12Z)/16:2(7Z,10Z)) + 2 Oxidized ferredoxin + 2 H2O | chloroplast | - | maker_Scaffold_1346-augustus-gene-0.80 | -
digalactosyl-diacylglycerol galactohydrolase (18:1(9Z)/16:0) | Digalactosyldiacylglycerol (1-(9Z)-octadecenoyl,2-hexadecanoyl, 18:1(9Z)/16:0) + H2O => D-Galactose + Monogalactosyldiacylglycerol (1-(9Z)-octadecenoyl,2-hexadecanoyl, 18:1(9Z)/16:0) | chloroplast | - | (augustus_masked_Scaffold_151-abinit-gene-0.1) or (maker_Scaffold_78-snap-gene-0.313) | -
monogalatcosyldiacylglycerol palmitate delta7-desaturase (18:1(9Z)/16:1(7Z)) | 2 Reduced ferredoxin + 2 H+ + Monogalactosyldiacylglycerol (1-(9Z)-octadecenoyl,2-hexadecanoyl, 18:1(9Z)/16:0) + O2 => 2 Oxidized ferredoxin + 2 H2O + Monogalactosyldiacylglycerol (1-(9Z)-octadecenoyl,2-(7Z)-hexadecenoyl, 18:1(9Z)/16:1(7Z)) | chloroplast | - | maker_Scaffold_875-augustus-gene-0.215 | -
omega-6 desaturase (18:2(9Z,12Z)/16:0) (MGDG) | 2 Reduced ferredoxin + 2 H+ + Monogalactosyldiacylglycerol (1-(9Z)-octadecenoyl,2-hexadecanoyl, 18:1(9Z)/16:0) + O2 => 2 Oxidized ferredoxin + 2 H2O + Monogalactosyldiacylglycerol (1-(9Z,12Z)-octadecadienoyl,2-hexadecanoyl, 18:2(9Z,12Z)/16:0) | chloroplast | - | maker_Scaffold_1346-augustus-gene-0.80 | -
monogalatcosyldiacylglycerol palmitate delta7-desaturase (18:2(9Z,12Z)/16:1(7Z)) | 2 Reduced ferredoxin + 2 H+ + Monogalactosyldiacylglycerol (1-(9Z,12Z)-octadecadienoyl,2-hexadecanoyl, 18:2(9Z,12Z)/16:0) + O2 => 2 Oxidized ferredoxin + 2 H2O + Monogalactosyldiacylglycerol (1-(9Z,12Z)-octadecadienoyl,2-(7Z)-hexadecenoyl, 18:2(9Z,12Z)/16:1(7Z)) | chloroplast | - | maker_Scaffold_875-augustus-gene-0.215 | -
omega-3 desaturase (18:3(9Z,12Z,15Z)/16:0) (MGDG) | 2 Reduced ferredoxin + 2 H+ + Monogalactosyldiacylglycerol (1-(9Z,12Z)-octadecadienoyl,2-hexadecanoyl, 18:2(9Z,12Z)/16:0) + O2 => 2 Oxidized ferredoxin + 2 H2O + Monogalactosyldiacylglycerol (1-(9Z,12Z,15Z)-octadecatrienoyl,2-hexadecanoyl, 18:3(9Z,12Z,15Z)/16:0) | chloroplast | - | maker_Scaffold_1346-augustus-gene-0.80 | -
omega-6 desaturase (18:2(9Z,12Z)/16:0) (DGDG) | Digalactosyldiacylglycerol (1-(9Z)-octadecenoyl,2-hexadecanoyl, 18:1(9Z)/16:0) + 2 Reduced ferredoxin + 2 H+ + O2 => Digalactosyldiacylglycerol (1-(9Z,12Z)-octadecadienoyl,2-hexadecanoyl, 18:2(9Z,12Z)/16:0) + 2 Oxidized ferredoxin + 2 H2O | chloroplast | - | maker_Scaffold_1346-augustus-gene-0.80 | -
digalatcosyldiacylglycerol palmitate delta7-desaturase (18:2(9Z,12Z)/16:1(7Z)) | Digalactosyldiacylglycerol (1-(9Z,12Z)-octadecadienoyl,2-hexadecanoyl, 18:2(9Z,12Z)/16:0) + 2 Reduced ferredoxin + 2 H+ + O2 => Digalactosyldiacylglycerol (1-(9Z,12Z)-octadecadienoyl,2-(7Z)-hexadecenoyl, 18:2(9Z,12Z)/16:1(7Z)) + 2 Oxidized ferredoxin + 2 H2O | chloroplast | - | (maker_Scaffold_875-augustus-gene-0.215 and maker_Scaffold_1065-augustus-gene-0.34) or (maker_Scaffold_875-augustus-gene-0.215 and augustus_masked_Scaffold_10-abinit-gene-0.1) or (maker_Scaffold_875-augustus-gene-0.215 and augustus_masked_Scaffold_116-abinit-gene-0.3) or (maker_Scaffold_875-augustus-gene-0.215 and augustus_masked_Scaffold_724-abinit-gene-0.14) | -